# Glycolysis / Gluconeogenesis - Acetobacter pasteurianus 386B
KEGG pathway apk00010
Organism: Acetobacter pasteurianus 386B (Prokaryotes > Bacteria > Alphaproteobacteria > Acetobacter)
Projected from a reference pathway through KEGG orthologs, so not all of it need apply to this organism.
Class: Metabolism > Carbohydrate metabolism

[Glycolysis, core module involving three-carbon compounds (module M00002, complete in this genome)]
(1) Glycerone phosphate <=> D-Glyceraldehyde 3-phosphate. D-Glyceraldehyde 3-phosphate <=> Glycerone phosphate (R01015, EC 5.3.1.1). Catalysed by triosephosphate isomerase (TIM): tpiA (APA386B_2746).
(2) D-Glyceraldehyde 3-phosphate <=> 3-Phospho-D-glyceroyl phosphate. D-Glyceraldehyde 3-phosphate + Orthophosphate + NAD+ <=> 3-Phospho-D-glyceroyl phosphate + NADH + H+ (R01061, EC 1.2.1.12). Catalysed by glyceraldehyde 3-phosphate dehydrogenase (phosphorylating): gapA (APA386B_1520).
(3) 3-Phospho-D-glyceroyl phosphate <=> 3-Phospho-D-glycerate. ATP + 3-Phospho-D-glycerate <=> ADP + 3-Phospho-D-glyceroyl phosphate (R01512, EC 2.7.2.3). Catalysed by phosphoglycerate kinase: pgk (APA386B_1519).
(4) 3-Phospho-D-glycerate <=> 2-Phospho-D-glycerate. 2-Phospho-D-glycerate <=> 3-Phospho-D-glycerate (R01518, EC 5.4.2.12). Catalysed by 2,3-bisphosphoglycerate-independent phosphoglycerate mutase: gpm (APA386B_2495).
(5) 2-Phospho-D-glycerate <=> Phosphoenolpyruvate. 2-Phospho-D-glycerate <=> Phosphoenolpyruvate + H2O (R00658, EC 4.2.1.11). Catalysed by enolase 1/2/3: eno (APA386B_2618).
(6) Phosphoenolpyruvate => Pyruvate. ATP + Pyruvate <=> ADP + Phosphoenolpyruvate (R00200, EC 2.7.1.40). Catalysed by pyruvate kinase: pykA (APA386B_2108).

[Pyruvate oxidation, pyruvate => acetyl-CoA (module M00307, complete in this genome)]
(1) Pyruvate + Thiamin diphosphate => 2-(alpha-Hydroxyethyl)thiamine diphosphate. Pyruvate + Thiamin diphosphate <=> 2-(alpha-Hydroxyethyl)thiamine diphosphate + CO2 (R00014, EC 1.2.4.1, 4.1.1.1). Catalysed by pyruvate dehydrogenase E1 component subunit alpha: pdhA (APA386B_2738); pyruvate dehydrogenase E1 component subunit beta: pdhB (APA386B_2737); pyruvate decarboxylase: pdc (APA386B_1186).
(2) 2-(alpha-Hydroxyethyl)thiamine diphosphate + Enzyme N6-(lipoyl)lysine <=> [Dihydrolipoyllysine-residue acetyltransferase] S-acetyldihydrolipoyllysine + Thiamin diphosphate (R03270, EC 1.2.4.1). Catalysed by pyruvate dehydrogenase E1 component subunit alpha: pdhA; pyruvate dehydrogenase E1 component subunit beta: pdhB.
(3) [Dihydrolipoyllysine-residue acetyltransferase] S-acetyldihydrolipoyllysine <=> Acetyl-CoA + Enzyme N6-(dihydrolipoyl)lysine. Acetyl-CoA + Enzyme N6-(dihydrolipoyl)lysine <=> CoA + [Dihydrolipoyllysine-residue acetyltransferase] S-acetyldihydrolipoyllysine (R02569, EC 2.3.1.12). Catalysed by pyruvate dehydrogenase E2 component (dihydrolipoyllysine-residue acetyltransferase): pdhC (APA386B_2085), pdhC (APA386B_2736).
Alternative to steps 1-3: Pyruvate => Acetyl-CoA. Pyruvate + CoA + NAD+ <=> Acetyl-CoA + CO2 + NADH + H+ (R00209, EC 1.2.1.104). Catalysed by pyruvate dehydrogenase E1 component subunit alpha: pdhA; pyruvate dehydrogenase E1 component subunit beta: pdhB; dihydrolipoyl dehydrogenase: sucC (APA386B_2271), lpdA (APA386B_2735); pyruvate dehydrogenase E2 component (dihydrolipoyllysine-residue acetyltransferase): pdhC. Alternatively: 2 Reduced ferredoxin + Acetyl-CoA + CO2 + 2 H+ <=> 2 Oxidized ferredoxin + Pyruvate + CoA (R01196, EC 1.2.7.1). Catalysed by pyruvate-ferredoxin/flavodoxin oxidoreductase: nifJ (APA386B_338). Alternatively: Pyruvate + CoA + Oxidized flavodoxin <=> Acetyl-CoA + CO2 + Reduced flavodoxin (R10866, EC 1.2.8.1). Catalysed by pyruvate-ferredoxin/flavodoxin oxidoreductase: nifJ.
(4) Enzyme N6-(dihydrolipoyl)lysine <=> Enzyme N6-(lipoyl)lysine. Enzyme N6-(dihydrolipoyl)lysine + NAD+ <=> Enzyme N6-(lipoyl)lysine + NADH + H+ (R07618, EC 1.8.1.4). Catalysed by dihydrolipoyl dehydrogenase: sucC, lpdA.

[Glycolysis (Embden-Meyerhof pathway), glucose => pyruvate (module M00001, partly present)]
(1) alpha-D-Glucose => alpha-D-Glucose 6-phosphate. Reaction R01786 or R02189 or R09085. No gene is listed for this step.
(2) alpha-D-Glucose 6-phosphate <=> D-Fructose 6-phosphate (R13199, EC 5.3.1.9). Catalysed by transaldolase / glucose-6-phosphate isomerase: tal (APA386B_1153).
(3) D-Fructose 6-phosphate => D-Fructose 1,6-bisphosphate. Reaction R00756 or R05805. No gene is listed for this step.
(4) D-Fructose 1,6-bisphosphate <=> Glycerone phosphate + D-Glyceraldehyde 3-phosphate (R01068, EC 4.1.2.13). Catalysed by fructose-bisphosphate aldolase, class I: fbaB (APA386B_1752).
(5) Glycerone phosphate <=> D-Glyceraldehyde 3-phosphate. Reaction R01015 (tpiA), as in step 1 of module M00002.
(6) D-Glyceraldehyde 3-phosphate <=> 3-Phospho-D-glyceroyl phosphate. Reaction R01061 (gapA), as in step 2 of module M00002.
(7) 3-Phospho-D-glyceroyl phosphate <=> 3-Phospho-D-glycerate. Reaction R01512 (pgk), as in step 3 of module M00002.
(8) 3-Phospho-D-glycerate <=> 2-Phospho-D-glycerate. Reaction R01518 (gpm), as in step 4 of module M00002.
(9) 2-Phospho-D-glycerate <=> Phosphoenolpyruvate. Reaction R00658 (eno), as in step 5 of module M00002.
(10) Phosphoenolpyruvate => Pyruvate. Reaction R00200 (pykA), as in step 6 of module M00002.

[Further reactions]
D-Fructose 1,6-bisphosphate => D-Fructose 6-phosphate. D-Fructose 1,6-bisphosphate + H2O <=> D-Fructose 6-phosphate + Orthophosphate (R00762, EC 3.1.3.11). Catalysed by fructose-1,6-bisphosphatase II / sedoheptulose-1,7-bisphosphatase: glpX (APA386B_993).
alpha-D-Glucose 6-phosphate <=> beta-D-Glucose 6-phosphate (R02739, EC 5.3.1.9). Catalysed by transaldolase / glucose-6-phosphate isomerase: tal.
alpha-D-Glucose 6-phosphate <=> beta-D-Fructose 6-phosphate (R02740, EC 5.3.1.9). Catalysed by transaldolase / glucose-6-phosphate isomerase: tal.
Pyruvate <=> Phosphoenolpyruvate. ATP + Pyruvate + Orthophosphate <=> AMP + Phosphoenolpyruvate + Diphosphate (R00206, EC 2.7.9.1). Catalysed by pyruvate, orthophosphate dikinase: ppdK (APA386B_814).
Acetate => Acetyl-CoA. ATP + Acetate + CoA <=> AMP + Diphosphate + Acetyl-CoA (R00235, EC 6.2.1.1). Catalysed by acetyl-CoA synthetase: acs (APA386B_1843), acsA (APA386B_2214).
2-(alpha-Hydroxyethyl)thiamine diphosphate => Acetaldehyde. Acetaldehyde + Thiamin diphosphate <=> 2-(alpha-Hydroxyethyl)thiamine diphosphate (R00755, EC 4.1.1.1). Catalysed by pyruvate decarboxylase: pdc.
Acetaldehyde <=> Acetate. Acetaldehyde + NAD+ + H2O <=> Acetate + NADH + H+ (R00710, EC 1.2.1.3). Catalysed by aldehyde dehydrogenase (NAD+): APA386B_909.
Ethanol <=> Acetaldehyde. Ethanol + NADP+ <=> Acetaldehyde + NADPH + H+ (R00746, EC 1.1.1.2). Catalysed by alcohol dehydrogenase (NADP+): adhC (APA386B_496).
Ethanol <=> Acetaldehyde. Ethanol + NAD+ <=> Acetaldehyde + NADH + H+ (R00754, EC 1.1.1.1). Catalysed by S-(hydroxymethyl)glutathione dehydrogenase / alcohol dehydrogenase: adhC (APA386B_105), adhC (APA386B_1P92); alcohol dehydrogenase, propanol-preferring: adh (APA386B_1507), adh (APA386B_2362).
D-Glucose 1-phosphate <=> alpha-D-Glucose 6-phosphate (R00959, EC 5.4.2.2). Catalysed by phosphoglucomutase: pgm (APA386B_513).
Ethanol <=> Acetaldehyde. Ethanol + 2 Ferricytochrome c <=> 2 Ferrocytochrome c + Acetaldehyde + 2 H+ (R05198, EC 1.1.2.8). Catalysed by alcohol dehydrogenase (cytochrome c): adhA (APA386B_1070).
Ethanol => Acetaldehyde. Ethanol + Ubiquinone <=> Acetaldehyde + Ubiquinol (R09479, EC 1.1.5.5). Catalysed by alcohol dehydrogenase (quinone), dehydrogenase subunit: adhA (APA386B_1575); alcohol dehydrogenase (quinone), cytochrome c subunit: adhB (APA386B_1574).

[Modules complete in this genome]
Glycolysis, core module involving three-carbon compounds (M00002)
Pyruvate oxidation, pyruvate => acetyl-CoA (M00307)
